Cofactor and Prosthetic Group Biosynthesis in Acinetobacter equi
Subsystem of KBase model GCF_001307195.1, a genome-scale metabolic model of Acinetobacter equi. It holds 5 reactions and 5 genes.
The model file names no subsystems; reactions are grouped by the subsystem or pathway that their identifiers have in BiGG, VMH, KEGG or MetaCyc, so a group may be only a fragment of its pathway.

1. Biotin synthase, EC 2.8.1.6
   S-Adenosyl-L-methionine + S + Dethiobiotin => L-Methionine + H+ + BIOT + 5'-Deoxyadenosine  (cytosol)
   Genes: AOY20_RS12300

2. 2C-methyl-D-erythritol 2,4 cyclodiphosphate dehydratase
   NADH + H+ + 2-C-methyl-D-erythritol2-4-cyclodiphosphate => H2O + NAD + 1-Hydroxy-2-methyl-2-butenyl 4-diphosphate  (cytosol)
   Genes: AOY20_RS01485

3. thiazole phosphate synthesis
   ATP + L-Tyrosine + L-Cysteine + 1-deoxy-D-xylulose5-phosphate => H2O + CO2 + PPi + AMP + L-Alanine + 2 H+ + 4-Methyl-5--2-phosphoethyl-thiazole + 4-Hydroxy-benzylalcohol  (cytosol)
   Genes: AOY20_RS13010 and AOY20_RS13005 and AOY20_RS09475

4. 4-amino-2-methyl-5-phosphomethylpyrimidine synthetase
   H2O + NAD + AIR => NADH + 2 Formate + 4 H+ + 4-Amino-5-phosphomethyl-2-methylpyrimidine  (cytosol)

5. S-adenosylmethione:2-demethylmenaquinone methyltransferase
   S-Adenosyl-L-methionine + 2-Demethylmenaquinone 8 => S-Adenosyl-homocysteine + H+ + Menaquinone 8  (cytosol)